De Novo Triacylglycerol Biosynthesis TG(14:1(9Z)/15:0/22:6(4Z,7Z,10Z,13Z,16Z,19Z)) (SMP0088402, PW089421)

Organism: Rattus norvegicus
Category: Metabolic

Description
A triglyceride (TG, triacylglycerol, TAG, or triacylglyceride) is an ester derived from glycerol and three fatty acids. Triglycerides are the main constituents of body fat in humans and other animals, as well as vegetable fat. They are also present in the blood to enable the bidirectional transference of adipose fat and blood glucose from the liver, and are a major component of human skin oils (Wikipedia). De novo biosynthesis of triglycerides is also known as the phosphatidic acid pathway, and it is mainly associated with the liver and adipose tissue. All membrane-localized enzymes are coloured dark green in the image. First, dihydroxyacetone phosphate (or glycerone phosphate) from glycolysis is used by the cytosolic enzyme glycerol-3-phosphate dehydrogenase [NAD(+)] to synthesize sn-glycerol 3-phosphate. Second, the mitochondrial outer membrane enzyme glycerol-3-phosphate acyltransferase esterifies an acyl-group to the sn-1 position of sn-glycerol 3-phosphate to form 1-acyl-sn-glycerol 3-phosphate (lysophosphatidic acid or LPA). The next three steps are localized to the endoplasmic reticulum membrane. The enzyme 1-acyl-sn-glycerol-3-phosphate acyltransferase converts LPA into phosphatidic acid (1,2-diacyl-sn-glycerol 3-phosphate) by esterifying an acyl-group to the sn-2 position of the glycerol backbone. Next, magnesium-dependent phosphatidate phosphatase catalyzes the conversion of phosphatidic acid into diacylglycerol. Last, the enzyme diacylglycerol O-acyltransferase synthesizes triacylglycerol from diacylglycerol and a fatty acyl-CoA.

Steps
1. NADH + Dihydroxyacetone phosphate + Hydrogen Ion => NAD + Glycerol 3-phosphate; catalysed by Glycerol-3-phosphate dehydrogenase [NAD(+)], cytoplasmic (Gpd1l)
2. Myristoleoyl-CoA + Glycerol 3-phosphate => Coenzyme A + LPA(14:1(9Z)/0:0); catalysed by Glycerol-3-phosphate acyltransferase 2, mitochondrial (Gpat2)
3. Transport: LPA(14:1(9Z)/0:0) [Mitochondrial Outer Membrane] => LPA(14:1(9Z)/0:0) [Endoplasmic Reticulum Membrane]
4. Pentadecanoyl-CoA + LPA(14:1(9Z)/0:0) => Coenzyme A + PA(14:1(9Z)/15:0); catalysed by 1-acylglycerol-3-phosphate O-acyltransferase 1
5. Water + PA(14:1(9Z)/15:0) => DG(14:1(9Z)/15:0/0:0) + Phosphate; catalysed by Lipin 2
6. Docosahexaenoyl-CoA + DG(14:1(9Z)/15:0/0:0) => Coenzyme A + TG(14:1(9Z)/15:0/22:6(4Z,7Z,10Z,13Z,16Z,19Z)); catalysed by Diacylglycerol O-acyltransferase (Dgat1)

Linked pathways
Glycolysis via Dihydroxyacetone phosphate

Proteins
Glycerol-3-phosphate dehydrogenase [NAD(+)] (Gpd1l, D3ZAP9); Glycerol-3-phosphate acyltransferase 2, mitochondrial (Gpat2, D3ZI76); 1-acylglycerol-3-phosphate O-acyltransferase 1; Lipin 2; Diacylglycerol O-acyltransferase 1 (Dgat1, Q9ERM3)

Metabolites
Coenzyme A; DG(14:1(9Z)/15:0/0:0); Dihydroxyacetone phosphate; Docosahexaenoyl-CoA; Glycerol 3-phosphate; Hydrogen Ion; LPA(14:1(9Z)/0:0); Myristoleoyl-CoA; NAD; NADH; PA(14:1(9Z)/15:0); Pentadecanoyl-CoA; Phosphate; TG(14:1(9Z)/15:0/22:6(4Z,7Z,10Z,13Z,16Z,19Z)); Water